SRR9220317.asm1 (Gibbons-Lab/2021_microbiome_course_data): Purine metabolism
Organism: an organism or community that the file does not name
11 reactions and 8 genes.
The model file names no subsystems; reactions are grouped by the subsystem or pathway that their identifiers have in BiGG, VMH, KEGG or MetaCyc, so a group may be only a fragment of its pathway.

1. DGTP:pyruvate 2-O-phosphotransferase, cytosol, EC 2.7.1.40
   DGDP + H+ + Phosphoenolpyruvate → DGTP + Pyruvate  (cytosol)
   Genes: k141_17_14

2. ANTDR
   ATP + Reduced FMN → DATP + FMN C17H19N4O9P + H2O  (cytosol)
   Genes: k141_8_15

3. AP3S
   ADP + ATP + 4 H+ → P1,P3-Bis(5-adenosyl) triphosphate + Diphosphate  (cytosol)
   Genes: k141_23_446

4. TPHAP
   H2O + P1,P3-Bis(5-adenosyl) triphosphate → ADP + AMP + 5 H+  (cytosol)

5. Deoxyguanosine kinase, EC 2.7.1.113, 2.7.1.145, 2.7.1.74
   ATP + Deoxyguanosine → ADP + DGMP + H+  (cytosol)
   Genes: k141_17_163

6. GDPDPKE
   ATP + GTP + 6 H+ → AMP + PppGpp  (cytosol)
   Genes: k141_26_110 or k141_26_141

7. GDTPR
   H2O + PppGpp → 8 H+ + Phosphate + Guanosine 3',5'-bis(diphosphate)  (cytosol)
   Genes: k141_17_45 or k141_26_110

8. PPGPPDPE
   H2O + PppGpp → GTP + 7 H+ + Diphosphate  (cytosol)
   Genes: k141_26_141

9. Ribosylpyrimidine nucleosidase, EC 3.2.2.1, 3.2.2.8
   Guanosine + H2O → Guanine + D-Ribose  (cytosol)
   Genes: k141_17_185

10. RNTR2_2
   Reduced FMN + GTP → DGTP + FMN C17H19N4O9P + H2O  (cytosol)
   Genes: k141_8_15

11. DATP:pyruvate O2-phosphotransferase Purine metabolism EC:2.7.1.40
   DADP + H+ + Phosphoenolpyruvate → DATP + Pyruvate  (cytosol)
   Genes: k141_17_14

Genes: k141_17_14, k141_8_15, k141_23_446, k141_17_163, k141_26_110, k141_26_141, k141_17_45, k141_17_185